Vitamin B2 metabolism in Clostridium symbiosum ATCC 14940
Subsystem of AGORA 1.03 Clostridium symbiosum ATCC 14940, a genome-scale metabolic model of Clostridium symbiosum ATCC 14940. It holds 11 reactions and 13 genes.

reaction | equation | compartment | EC | gene rule | PMID
3,4-Dihydroxy-2-butanone-4-phosphate synthase | D-ribulose 5-phosphate(2-) => 3,4-dihydroxy-2-butanone 4-phosphate + Formate + H+ | cytosol | 4.1.99.12 | g.215864.CDS.2342 and g.215864.CDS.2342 | -
riboflavin synthase | 4-(1-D-Ribitylamino)-5-aminouracil + 3,4-dihydroxy-2-butanone 4-phosphate => 6,7-Dimethyl-8-(1-D-ribityl)lumazine + 2 H2O + phosphate | cytosol | 2.5.1.78, 2.5.1.9 | g.215864.CDS.2507 | -
riboflavin synthase | 2 6,7-Dimethyl-8-(1-D-ribityl)lumazine => 4-(1-D-Ribitylamino)-5-aminouracil + Riboflavin | cytosol | 2.5.1.9 | g.215864.CDS.2237 | -
flavin reductase (NAD) | H+ + NADH + Riboflavin => NAD+ + Reduced riboflavin | cytosol | 1.5.1.36, 1.5.1.41 | g.215864.CDS.981 or g.215864.CDS.2000 | -
Riboflavin Kinase | ATP + Riboflavin => ADP + FMN + H+ | cytosol | 2.7.1.26 | g.215864.CDS.104 and g.215864.CDS.104 | -
FMN Adenylyltransferase | ATP + FMN + H+ => FAD + Diphosphate | cytosol | 2.7.7.2 | g.215864.CDS.104 and g.215864.CDS.104 | -
GTP cyclohydrolase II | GTP + 3 H2O => 2,5-Diamino-6-hydroxy-4-(5-phosphoribosylamino)-pyrimidine + Formate + 2 H+ + Diphosphate | cytosol | - | g.215864.CDS.2342 | -
diaminohydroxyphosphoribosylaminopyrimidine deaminase | 2,5-Diamino-6-hydroxy-4-(5-phosphoribosylamino)-pyrimidine + H2O + H+ => 5-Amino-6-(5-phosphoribosylamino)uracil + Ammonium | cytosol | - | g.215864.CDS.2126 and g.215864.CDS.2126 | -
5-amino-6-(5-phosphoribosylamino)uracil reductase | 5-Amino-6-(5-phosphoribosylamino)uracil + H+ + NADPH => 5-Amino-6-(5-phosphoribitylamino)uracil + NADP+ | cytosol | 1.1.1.193 | g.215864.CDS.2126 or g.215864.CDS.2126 | -
GTP diphosphokinase | ATP + GTP => AMP + Guanosine 3-diphosphate 5-triphosphate + H+ | cytosol | 2.7.6.5 | g.215864.CDS.2041 or (g.215864.CDS.1325 or g.215864.CDS.4160 or g.215864.CDS.1442 or g.215864.CDS.4417) | -
5-Nucleotidase (dTMP) | H2O + NMN => phosphate + N-Ribosylnicotinamide | cytosol | 3.1.3.35, 3.1.3.5, 3.1.3.89 | g.215864.CDS.1625 | -